Path2Models BMID000000140517: Selenocompound metabolism
Organism: Polynucleobacter necessarius subsp. necessarius (strain STIR1)
6 reactions and 7 genes.
The model assigns no subsystems; reactions are grouped by the KEGG pathway of their KEGG reaction, so a group may be only a fragment of its pathway. Arrows are two-way because the pipeline did not curate directions.

1. Hydrogen selenide:NADP+ oxidoreductase (MNXR15372_i), EC 1.8.1.2, 1.8.1.9
   2 H(+) + 3 H2O + 3 NADP(+) + hydrogen selenide <-> 5 H(+) + selenous acid + 3 NADPH  (intracellular)
   Genes: Pnec_0388 or Pnec_1162
   KEGG R03596

2. ATP:selenide, water phosphotransferase (MNXR4805_i), EC 2.7.9.3
   H2O + ATP + hydrogen selenide <-> H(+) + selenophosphate + AMP + phosphate  (intracellular)
   Genes: Pnec_0606
   KEGG R03595

3. ATP:selenate adenylyltransferase (MNXR55908_i), EC 2.7.7.4
   2 H(+) + selenic acid + ATP <-> 2 H(+) + diphosphate(3-) + adenosine 5'-phosphoselenate  (intracellular)
   Genes: Pnec_0476
   KEGG R04929

4. Selenomethionine:tRNAMet ligase (AMP-forming) (MNXR59708_i), EC 6.1.1.10
   diphosphate(3-) + AMP + Sem-tRNA(Met) <-> L-selenomethionine + ATP + tRNA(Met)  (intracellular)
   Genes: Pnec_1209
   KEGG R04773

5. 5-methyltetrahydropteroyltri-L-glutamate:L-selenohomocysteine Se-methyltransferase (MNXR61122_i), EC 2.1.1.13, 2.1.1.14
   5 H(+) + L-selenomethionine + tetrahydropteroyltri-L-glutamate(4-) <-> 5 H(+) + selenohomocysteine + 5-methyltetrahydropteroyltri-L-glutamate(4-)  (intracellular)
   Genes: Pnec_1688 or Pnec_1689
   KEGG R09365

6. methaneselenol:NADP+ oxidoreductase (MNXR61128_i), EC 1.8.1.9
   2 H2O + 2 NADP(+) + methylselenol <-> 2 H(+) + Methylselenic acid + 2 NADPH  (intracellular)
   Genes: Pnec_0388 or Pnec_1162
   KEGG R09372